One subsystem of 871665.38 (emmamglass/ProbioticsAndWomensHealth), a genome-scale metabolic model of Blautia faecis: 4 reactions and 6 genes.
The model file names no subsystems; reactions are grouped by the subsystem or pathway that their identifiers have in BiGG, VMH, KEGG or MetaCyc, so a group may be only a fragment of its pathway.
Gene identifiers with a prefix, such as aae:aq_1630, appear to be sequence matches in KEGG and can belong to other species.

1. 3'-Phospho-5'-Adenylyl Sulfate 3'-Phosphohydrolase, EC 3.1.3.7
   3-phosphoadenylylsulfate + H2O → APS + Phosphate  (cytosol)
   Genes: aae:aq_1630 or rob:CK5_29820 or pih:UB51_12390

2. alkanesulfonate, reduced-FMN:oxygen oxidoreductase, EC 1.14.14.5
   Alkanesulfonate + O2 + FMNH2 ⇌ H2O + FMN + Sulfite + RCHO  (cytosol)
   Genes: blut:EW640_00995 or pam:PANA_1376

3. thiosulfate:cyanide sulfurtranserase, EC 2.8.1.1
   HCN + H2S2O3 ⇌ Thiocyanate + H+ + Sulfite  (cytosol)
   Genes: rho:RHOM_02925

4. L-Homocysteine Hydrogen-Sulfide-Lyase (Deaminating; 2-Oxobutanoate-Forming), EC 4.4.1.2
   H2O + Homocysteine → NH3 + H+ + 2-Oxobutyrate + H2S  (cytosol)

Subsystem: Sulfur metabolism